Nitrogen metabolism in Saccharomyces cerevisiae
Subsystem of Saccharomyces cerevisiae--839.6428285154577-971.6627611556756 (SandraCastilloPriego/CarveFungi), a genome-scale metabolic model of Saccharomyces cerevisiae. It holds 4 reactions and 2 genes.
The model file names no subsystems; reactions are grouped by the subsystem or pathway that their identifiers have in BiGG, VMH, KEGG or MetaCyc, so a group may be only a fragment of its pathway.

- carbon dioxide + water ⇌ H+ + hydrogencarbonate in the cytosol. carbonate hydro-lyase (carbon-dioxide-forming) (4.2.1.1), encoded by NP_014362.3.
- carbon dioxide + water ⇌ H+ + hydrogencarbonate in the mitochondrion. carbonate hydro-lyase (carbon-dioxide-forming) (4.2.1.1), no gene assigned.
- carbon dioxide + water ⇌ H+ + hydrogencarbonate in the nucleus. carbonate hydro-lyase (carbon-dioxide-forming) (4.2.1.1), encoded by NP_014362.3.
- FMNH2 + ethylnitronate + dioxygen ⇌ acetaldehyde + FMN(3-) + H+ + water + nitrite in the cytosol. ethylnitronate:oxygen 2-oxidoreductase (nitrite-forming) (EC 1.13.12.16), encoded by NP_012683.4.